A KEGG organism pathway
Organism: Neorhizobium petrolearium (Prokaryotes > Bacteria > Alphaproteobacteria > Neorhizobium)
Derived from the reference map by orthology, which does not show that the pathway is active here.
Only part of this genome's gene assignments is listed here.

## Reaction sequence 1
(1) Pyruvate => (S)-2-Acetolactate. (S)-2-Acetolactate + CO2 <=> 2 Pyruvate (R00226, EC 2.2.1.6). Catalysed by acetolactate synthase I/II/III large subunit: QEO92_05870, QEO92_07575, QEO92_10860, QEO92_11385, QEO92_22575, QEO92_27290, QEO92_27615, QEO92_29560, QEO92_29680; acetolactate synthase I/III small subunit: ilvN (QEO92_10855).
(2) (S)-2-Acetolactate <=> 3-Hydroxy-3-methyl-2-oxobutanoic acid (R05071, EC 1.1.1.86). Catalysed by ketol-acid reductoisomerase: ilvC (QEO92_10745).
(3) 3-Hydroxy-3-methyl-2-oxobutanoic acid => (R)-2,3-Dihydroxy-3-methylbutanoate. (R)-2,3-Dihydroxy-3-methylbutanoate + NADP+ <=> 3-Hydroxy-3-methyl-2-oxobutanoic acid + NADPH + H+ (R04440, EC 1.1.1.86). Catalysed by ketol-acid reductoisomerase: ilvC.
- Alternative to steps 2-3: (S)-2-Acetolactate => (R)-2,3-Dihydroxy-3-methylbutanoate. (R)-2,3-Dihydroxy-3-methylbutanoate + NADP+ <=> (S)-2-Acetolactate + NADPH + H+ (R04439, EC 1.1.1.86). Catalysed by ketol-acid reductoisomerase: ilvC.
(4) (R)-2,3-Dihydroxy-3-methylbutanoate => 3-Methyl-2-oxobutanoic acid. (R)-2,3-Dihydroxy-3-methylbutanoate <=> 3-Methyl-2-oxobutanoic acid + H2O (R04441, EC 4.2.1.9). Catalysed by dihydroxy-acid dehydratase: ilvD (QEO92_07385), ilvD (QEO92_25070).
(5) 3-Methyl-2-oxobutanoic acid <=> L-Valine. L-Valine + 2-Oxoglutarate <=> 3-Methyl-2-oxobutanoic acid + L-Glutamate (R01214, EC 2.6.1.42). Catalysed by branched-chain amino acid aminotransferase: QEO92_03620, QEO92_15105, QEO92_31155.
(6) New starting compound: 2-Oxobutanoate => (S)-2-Aceto-2-hydroxybutanoate. Pyruvate + 2-Oxobutanoate <=> (S)-2-Aceto-2-hydroxybutanoate + CO2 (R08648, EC 2.2.1.6). Catalysed by acetolactate synthase I/II/III large subunit: QEO92_05870, QEO92_07575, QEO92_10860, QEO92_11385, QEO92_22575, QEO92_27290, QEO92_27615, QEO92_29560, QEO92_29680; acetolactate synthase I/III small subunit: ilvN.
(7) (S)-2-Aceto-2-hydroxybutanoate <=> (R)-3-Hydroxy-3-methyl-2-oxopentanoate (R05069, EC 1.1.1.86). Catalysed by ketol-acid reductoisomerase: ilvC.
(8) (R)-3-Hydroxy-3-methyl-2-oxopentanoate => (R)-2,3-Dihydroxy-3-methylpentanoate. (R)-2,3-Dihydroxy-3-methylpentanoate + NADP+ <=> (R)-3-Hydroxy-3-methyl-2-oxopentanoate + NADPH + H+ (R05068, EC 1.1.1.86). Catalysed by ketol-acid reductoisomerase: ilvC.
(9) (R)-2,3-Dihydroxy-3-methylpentanoate => (S)-3-Methyl-2-oxopentanoic acid. (R)-2,3-Dihydroxy-3-methylpentanoate <=> (S)-3-Methyl-2-oxopentanoic acid + H2O (R05070, EC 4.2.1.9). Catalysed by dihydroxy-acid dehydratase: ilvD.
(10) (S)-3-Methyl-2-oxopentanoic acid <=> L-Isoleucine. L-Isoleucine + 2-Oxoglutarate <=> (S)-3-Methyl-2-oxopentanoic acid + L-Glutamate (R02199, EC 2.6.1.42). Catalysed by branched-chain amino acid aminotransferase: QEO92_03620, QEO92_15105, QEO92_31155.

## Reaction sequence 2
(1) Oxaloacetate + Acetyl-CoA => Citrate. Citrate + CoA <=> Acetyl-CoA + H2O + Oxaloacetate (R00351, EC 2.3.3.1). Catalysed by citrate synthase: gltA (QEO92_08720), QEO92_09970, QEO92_09980.
(2) Citrate => Isocitrate. Citrate <=> cis-Aconitate + H2O (R01325, EC 4.2.1.3). Catalysed by aconitate hydratase: acnA (QEO92_14670), acnA (QEO92_21625). Then: Isocitrate <=> cis-Aconitate + H2O (R01900, EC 4.2.1.3). Catalysed by aconitate hydratase: acnA. Alternatively: Citrate <=> Isocitrate (R01324, EC 4.2.1.3). Catalysed by aconitate hydratase: acnA.
(3) Isocitrate => 2-Oxoglutarate. Isocitrate + NADP+ <=> Oxalosuccinate + NADPH + H+ (R01899, EC 1.1.1.42). Catalysed by isocitrate dehydrogenase: QEO92_08305. Then: Oxalosuccinate <=> 2-Oxoglutarate + CO2 (R00268, EC 1.1.1.42). Catalysed by isocitrate dehydrogenase: QEO92_08305. Alternatively: Isocitrate + NADP+ <=> 2-Oxoglutarate + CO2 + NADPH + H+ (R00267, EC 1.1.1.42). Catalysed by isocitrate dehydrogenase: QEO92_08305.

## Reaction sequence 3
(1) L-Glutamate => N-Acetyl-L-glutamate. Acetyl-CoA + L-Glutamate <=> CoA + N-Acetyl-L-glutamate (R00259, EC 2.3.1.1). Catalysed by glutamate N-acetyltransferase / amino-acid N-acetyltransferase: argJ (QEO92_20480).
(2) N-Acetyl-L-glutamate => N-Acetyl-L-glutamate 5-phosphate. ATP + N-Acetyl-L-glutamate <=> ADP + N-Acetyl-L-glutamate 5-phosphate (R02649, EC 2.7.2.8). Catalysed by acetylglutamate kinase: argB (QEO92_00335).
(3) N-Acetyl-L-glutamate 5-phosphate => N-Acetyl-L-glutamate 5-semialdehyde. N-Acetyl-L-glutamate 5-semialdehyde + Orthophosphate + NADP+ <=> N-Acetyl-L-glutamate 5-phosphate + NADPH + H+ (R03443, EC 1.2.1.38). Catalysed by N-acetyl-gamma-glutamyl-phosphate reductase: argC (QEO92_05480).
(4) N-Acetyl-L-glutamate 5-semialdehyde => N-Acetylornithine. N-Acetylornithine + 2-Oxoglutarate <=> N-Acetyl-L-glutamate 5-semialdehyde + L-Glutamate (R02283, EC 2.6.1.11). Catalysed by acetylornithine/N-succinyldiaminopimelate aminotransferase: QEO92_00560.
(5) N-Acetylornithine => L-Ornithine. N-Acetylornithine + H2O <=> Acetate + L-Ornithine (R00669, EC 3.5.1.16). Catalysed by acetylornithine deacetylase: QEO92_15460, argE (QEO92_22495). Alternatively: N-Acetylornithine + L-Glutamate <=> L-Ornithine + N-Acetyl-L-glutamate (R02282, EC 2.3.1.35). Catalysed by glutamate N-acetyltransferase / amino-acid N-acetyltransferase: argJ.

## Reaction sequence 4
(1) 3-Methyl-2-oxobutanoic acid + Acetyl-CoA => alpha-Isopropylmalate. alpha-Isopropylmalate + CoA <=> Acetyl-CoA + 3-Methyl-2-oxobutanoic acid + H2O (R01213, EC 2.3.3.13). Catalysed by 2-isopropylmalate synthase: cimA (QEO92_04830), leuA (QEO92_12735).
(2) alpha-Isopropylmalate => (2R,3S)-3-Isopropylmalate. alpha-Isopropylmalate <=> 2-Isopropylmaleate + H2O (R03968, EC 4.2.1.33). Catalysed by 3-isopropylmalate/(R)-2-methylmalate dehydratase large subunit: leuC (QEO92_21745), leuC (QEO92_29200); 3-isopropylmalate/(R)-2-methylmalate dehydratase small subunit: leuD (QEO92_23430), leuD (QEO92_29195). Then: (2R,3S)-3-Isopropylmalate <=> 2-Isopropylmaleate + H2O (R04001, EC 4.2.1.33). Catalysed by 3-isopropylmalate/(R)-2-methylmalate dehydratase large subunit: leuC; 3-isopropylmalate/(R)-2-methylmalate dehydratase small subunit: leuD.
(3) (2R,3S)-3-Isopropylmalate => 4-Methyl-2-oxopentanoate. (2R,3S)-3-Isopropylmalate + NAD+ <=> (2S)-2-Isopropyl-3-oxosuccinate + NADH + H+ (R04426, EC 1.1.1.85). Catalysed by 3-isopropylmalate dehydrogenase: leuB (QEO92_23440). Then: 4-Methyl-2-oxopentanoate + CO2 <=> (2S)-2-Isopropyl-3-oxosuccinate (R01652). Non-enzymatic.

## Reaction sequence 5 (genes listed for only part of it)
(1) Pyruvate => (R)-2-Methylmalate. Reaction R07399.
(2) (R)-2-Methylmalate => 2-Methylmaleate. (R)-2-Methylmalate <=> 2-Methylmaleate + H2O (R03896, EC 4.2.1.35). Catalysed by 3-isopropylmalate/(R)-2-methylmalate dehydratase large subunit: leuC; 3-isopropylmalate/(R)-2-methylmalate dehydratase small subunit: leuD.
(3) 2-Methylmaleate => D-erythro-3-Methylmalate. 2-Methylmaleate + H2O <=> D-erythro-3-Methylmalate (R03898, EC 4.2.1.35). Catalysed by 3-isopropylmalate/(R)-2-methylmalate dehydratase large subunit: leuC; 3-isopropylmalate/(R)-2-methylmalate dehydratase small subunit: leuD.
(4) D-erythro-3-Methylmalate => 2-Oxobutanoate. 2-Oxobutanoate + CO2 + NADH + H+ <=> D-erythro-3-Methylmalate + NAD+ (R00994, EC 1.1.1.85). Catalysed by 3-isopropylmalate dehydrogenase: leuB.

## Further reactions
- L-Aspartate => 4-Phospho-L-aspartate. ATP + L-Aspartate <=> ADP + 4-Phospho-L-aspartate (R00480, EC 2.7.2.4). Catalysed by aspartate kinase: QEO92_20355.
- 4-Phospho-L-aspartate => L-Aspartate 4-semialdehyde. L-Aspartate 4-semialdehyde + Orthophosphate + NADP+ <=> 4-Phospho-L-aspartate + NADPH + H+ (R02291, EC 1.2.1.11). Catalysed by aspartate-semialdehyde dehydrogenase: QEO92_23450.
- Links 2-Oxoglutarate + L-Phenylalanine and L-Glutamate + Phenylpyruvate. L-Phenylalanine + 2-Oxoglutarate <=> Phenylpyruvate + L-Glutamate (R00694, EC 2.6.1.1). Catalysed by aspartate aminotransferase: QEO92_12395.
- Links 2-Oxoglutarate + L-Tyrosine and L-Glutamate + 3-(4-Hydroxyphenyl)pyruvate. L-Tyrosine + 2-Oxoglutarate <=> 3-(4-Hydroxyphenyl)pyruvate + L-Glutamate (R00734, EC 2.6.1.1). Catalysed by aspartate aminotransferase: QEO92_12395.
- 2-Oxoglutarate => Succinyl-CoA. 2-Oxoglutarate + CoA + NAD+ <=> Succinyl-CoA + CO2 + NADH + H+ (R08549, EC 1.2.1.105). Catalysed by 2-oxoglutarate dehydrogenase E1 component: QEO92_21335; dihydrolipoyl dehydrogenase: lpdA (QEO92_08780), lpdA (QEO92_16175), lpdA (QEO92_21315); 2-oxoglutarate dehydrogenase E2 component (dihydrolipoamide succinyltransferase): odhB (QEO92_21330).
- 2-Oxoadipate => Glutaryl-CoA. 2-Oxoadipate + CoA + NAD+ <=> Glutaryl-CoA + CO2 + NADH + H+ (R01933, EC 1.2.1.-). Catalysed by dihydrolipoyl dehydrogenase: lpdA; 2-oxoglutarate dehydrogenase E2 component (dihydrolipoamide succinyltransferase): odhB.
- Pyruvate => Acetyl-CoA. Pyruvate + CoA + NAD+ <=> Acetyl-CoA + CO2 + NADH + H+ (R00209, EC 1.2.1.104). Catalysed by pyruvate dehydrogenase E1 component subunit alpha: pdhA (QEO92_08755); pyruvate dehydrogenase E1 component subunit beta: QEO92_08760; pyruvate dehydrogenase E1 component: QEO92_31555; dihydrolipoyl dehydrogenase: lpdA; pyruvate dehydrogenase E2 component (dihydrolipoyllysine-residue acetyltransferase): QEO92_08765.
- 3-Methyl-2-oxobutanoic acid => 2-Methylpropanoyl-CoA. 3-Methyl-2-oxobutanoic acid + CoA + NAD+ <=> 2-Methylpropanoyl-CoA + CO2 + NADH + H+ (R01210, EC 1.2.1.25). Catalysed by 2-oxoisovalerate dehydrogenase E1 component subunit alpha: QEO92_16190; 2-oxoisovalerate dehydrogenase E1 component subunit beta: QEO92_16185; dihydrolipoyl dehydrogenase: lpdA; 2-oxoisovalerate dehydrogenase E2 component (dihydrolipoyl transacylase): QEO92_16180.
- 2-Oxobutanoate <=> (S)-2-Aminobutanoate. (S)-2-Aminobutanoate + 2-Oxoglutarate <=> 2-Oxobutanoate + L-Glutamate (R10991, EC 2.6.1.42). Catalysed by branched-chain amino acid aminotransferase: QEO92_03620, QEO92_15105, QEO92_31155.
- (S)-3-Methyl-2-oxopentanoic acid => (S)-2-Methylbutanoyl-CoA. (S)-3-Methyl-2-oxopentanoic acid + CoA + NAD+ <=> (S)-2-Methylbutanoyl-CoA + CO2 + NADH + H+ (R03171, EC 1.2.1.25). Catalysed by 2-oxoisovalerate dehydrogenase E1 component subunit alpha: QEO92_16190; 2-oxoisovalerate dehydrogenase E1 component subunit beta: QEO92_16185; dihydrolipoyl dehydrogenase: lpdA; 2-oxoisovalerate dehydrogenase E2 component (dihydrolipoyl transacylase): QEO92_16180.
- Oxaloacetate <=> L-Aspartate. L-Aspartate + 2-Oxoglutarate <=> Oxaloacetate + L-Glutamate (R00355, EC 2.6.1.1). Catalysed by aspartate aminotransferase: QEO92_12395.
- alpha-Isopropylmalate => (2R,3S)-3-Isopropylmalate. (2R,3S)-3-Isopropylmalate <=> alpha-Isopropylmalate (R10170, EC 4.2.1.33). Catalysed by 3-isopropylmalate/(R)-2-methylmalate dehydratase large subunit: leuC; 3-isopropylmalate/(R)-2-methylmalate dehydratase small subunit: leuD.
- (2R,3S)-3-Isopropylmalate => 4-Methyl-2-oxopentanoate. (2R,3S)-3-Isopropylmalate + NAD+ <=> 4-Methyl-2-oxopentanoate + CO2 + NADH + H+ (R10052, EC 1.1.1.85). Catalysed by 3-isopropylmalate dehydrogenase: leuB.
- 4-Methyl-2-oxopentanoate <=> L-Leucine. L-Leucine + 2-Oxoglutarate <=> 4-Methyl-2-oxopentanoate + L-Glutamate (R01090, EC 2.6.1.42). Catalysed by branched-chain amino acid aminotransferase: QEO92_03620, QEO92_15105, QEO92_31155.
- 4-Methyl-2-oxopentanoate => 3-Methylbutanoyl-CoA. 4-Methyl-2-oxopentanoate + CoA + NAD+ <=> 3-Methylbutanoyl-CoA + CO2 + NADH + H+ (R01651, EC 1.2.1.25). Catalysed by 2-oxoisovalerate dehydrogenase E1 component subunit alpha: QEO92_16190; 2-oxoisovalerate dehydrogenase E1 component subunit beta: QEO92_16185; dihydrolipoyl dehydrogenase: lpdA; 2-oxoisovalerate dehydrogenase E2 component (dihydrolipoyl transacylase): QEO92_16180.
- 2-(2'-Methylthio)ethylmalic acid <=> 3-(2'-Methylthio)ethylmalic acid (R08620, EC 4.2.1.170). Catalysed by 3-isopropylmalate/(R)-2-methylmalate dehydratase large subunit: leuC.
- Links 2-Oxo-5-methylthiopentanoic acid and Homomethionine. 2-Oxo-5-methylthiopentanoic acid + L-Amino acid <=> Homomethionine + 2-Oxo acid (R08622, EC 2.6.1.-). Catalysed by branched-chain amino acid aminotransferase: QEO92_03620, QEO92_15105, QEO92_31155.
- 2-(3'-Methylthio)propylmalic acid <=> 3-(3'-Methylthio)propylmalic acid (R08624, EC 4.2.1.170). Catalysed by 3-isopropylmalate/(R)-2-methylmalate dehydratase large subunit: leuC.
- Links 2-Oxo-6-methylthiohexanoic acid and Dihomomethionine. 2-Oxo-6-methylthiohexanoic acid + L-Amino acid <=> Dihomomethionine + 2-Oxo acid (R08626, EC 2.6.1.-). Catalysed by branched-chain amino acid aminotransferase: QEO92_03620, QEO92_15105, QEO92_31155.
- 2-(4'-Methylthio)butylmalic acid <=> 3-(4'-Methylthio)butylmalic acid (R08628, EC 4.2.1.170). Catalysed by 3-isopropylmalate/(R)-2-methylmalate dehydratase large subunit: leuC.
- 2-(5'-Methylthio)pentylmalic acid <=> 3-(5'-Methylthio)pentylmalic acid (R08634, EC 4.2.1.170). Catalysed by 3-isopropylmalate/(R)-2-methylmalate dehydratase large subunit: leuC.
- 2-(6'-Methylthio)hexylmalic acid <=> 3-(6'-Methylthio)hexylmalic acid (R08641, EC 4.2.1.170). Catalysed by 3-isopropylmalate/(R)-2-methylmalate dehydratase large subunit: leuC.
- 2-(7'-Methylthio)heptylmalic acid <=> 3-(7'-Methylthio)heptylmalic acid (R08645, EC 4.2.1.170). Catalysed by 3-isopropylmalate/(R)-2-methylmalate dehydratase large subunit: leuC.

Name of this pathway: 2-Oxocarboxylic acid metabolism - Neorhizobium petrolearium
KEGG pathway npm01210
Class: Pathway map

2-Oxocarboxylic acids, also called 2-oxo acids and alpha-keto acids, are the most elementary set of metabolites that includes pyruvate (2-oxopropanoate), 2-oxobutanoate, oxaloacetate (2-oxosuccinate) and 2-oxoglutarate. This diagram illustrates the architecture of chain extension and modification reaction modules for 2-oxocarboxylic acids. The chain extension module RM001 is a tricarboxylic pathway where acetyl-CoA derived carbon is used to extend the chain length by one. The chain modification modules RM002 (including RM032) and RM033, together with a reductive amination step (RC00006 or RC00036), generate basic and branched-chain amino acids, respectively. The modification module RM030 is used in the biosynthesis of glucosinolates, a class of plant secondary metabolites, for conversion to oxime followed by addition of thio-glucose moiety. Furthermore, the chain extension from 2-oxoadipate to 2-oxosuberate is followed by coenzyme B biosynthesis in methonogenic archaea.

## Modules complete in this genome
- Valine/isoleucine biosynthesis, pyruvate => valine / 2-oxobutanoate => isoleucine (M00019)
- Ornithine biosynthesis, glutamate => ornithine (M00028)
- Citrate cycle, first carbon oxidation, oxaloacetate => 2-oxoglutarate (M00010)
- Citrate cycle, second carbon oxidation, 2-oxoglutarate => oxaloacetate (M00011)
- Leucine biosynthesis, 2-oxoisovalerate => 2-oxoisocaproate (M00432)
- Pyruvate oxidation, pyruvate => acetyl-CoA (M00307)
